MegaModel for ASV00004;seqs=6473178;samples=1764 from 2 members (ModelSEED/MicrobiomeNotebooks): Oxidative Phosphorylation
Organism: an organism or community that the file does not name
12 reactions and 12 genes.
The model file names no subsystems; reactions are grouped by the subsystem or pathway that their identifiers have in BiGG, VMH, KEGG or MetaCyc, so a group may be only a fragment of its pathway.

1. cytochrome oxidase bd (ubiquinol-8: 2 protons) (CYTBD), EC 1.10.3.14
   0.5 O2 [cytosol] + Ubiquinol-8 [cytosol] + 2 proton [cytosol] → Ubiquinone-8 [cytosol] + Water [cytosol] + 2 proton [extracellular space]
   Genes: (C0L91_RS06550 and C0L91_RS06555) or unknown genes and C0L91_RS06545 and C0L91_RS06540 and unknown genes

2. hydrogenase (ubiquinone-8: 2 protons) (HYD1), EC 1.12.99.6
   Hydrogen [cytosol] + 2 proton [cytosol] + Ubiquinone-8 [cytosol] → 2 proton [extracellular space] + Ubiquinol-8 [cytosol]
   Genes: unknown genes and C0L91_RS06555 and unknown genes

3. D-lactate dehydrogenase (LDH_D2), EC 1.1.2.4
   D-lactate + Ubiquinone-8 → Pyruvate + Ubiquinol-8  (cytosol)
   Genes: C0L91_RS02080

4. L-Lactate dehydrogenase (ubiquinone) (L_LACD2), EC 1.1.2.3
   L-lactate + Ubiquinone-8 → Pyruvate + Ubiquinol-8  (cytosol)
   Genes: C0L91_RS06225 or C0L91_RS05485 or C0L91_RS08290

5. L-Lactate dehydrogenase (menaquinone) (L_LACD3), EC 1.1.2.3
   L-lactate + Menaquinone 8 → Menaquinol 8 + Pyruvate  (cytosol)
   Genes: C0L91_RS06225 or C0L91_RS05485 or C0L91_RS08290

6. NADH dehydrogenase (menaquinone-8 & 0 protons) (NADH10), EC 1.6.5.3
   proton + Menaquinone 8 + Nicotinamide adenine dinucleotide - reduced → Menaquinol 8 + Nicotinamide adenine dinucleotide  (cytosol)
   Genes: C0L91_RS06015 or C0L91_RS06525

7. NADH dehydrogenase (ubiquinone-8 ) (NADH5), EC 1.6.5.3
   proton + Nicotinamide adenine dinucleotide - reduced + Ubiquinone-8 → Nicotinamide adenine dinucleotide + Ubiquinol-8  (cytosol)
   Genes: C0L91_RS06015 or C0L91_RS06525

8. NADH dehydrogenase (demethylmenaquinone-8 & 0 protons) (NADH9), EC 1.6.5.3
   2-Demethylmenaquinone 8 + proton + Nicotinamide adenine dinucleotide - reduced → 2-Demethylmenaquinol 8 + Nicotinamide adenine dinucleotide  (cytosol)
   Genes: C0L91_RS06525 or C0L91_RS06015

9. NADH dehydrogenase (menaquinone-8 & 2 protons) (NADH7), EC 1.6.5.3
   3 proton [cytosol] + Menaquinone 8 [cytosol] + Nicotinamide adenine dinucleotide - reduced [cytosol] → 2 proton [extracellular space] + Menaquinol 8 [cytosol] + Nicotinamide adenine dinucleotide [cytosol]
   Genes: g.3735.peg.1090

10. NADH dehydrogenase (demethylmenaquinone-8 & 2.8 protons) (NADH8), EC 1.6.5.3
   2-Demethylmenaquinone 8 [cytosol] + 3.8 proton [cytosol] + Nicotinamide adenine dinucleotide - reduced [cytosol] → 2-Demethylmenaquinol 8 [cytosol] + 2.8 proton [extracellular space] + Nicotinamide adenine dinucleotide [cytosol]
   Genes: g.3735.peg.1090

11. fumarate reductase (FRD7), EC 1.3.99.1
   Fumarate + Ubiquinol-8 → Ubiquinone-8 + Succinate  (cytosol)

12. succinate dehydrogenase (irreversible) (SUCDi), EC 1.3.5.2
   Ubiquinone-8 + Succinate → Fumarate + Ubiquinol-8  (cytosol)
   Genes: unknown genes and C0L91_RS06630 and unknown genes

Genes: C0L91_RS06550, C0L91_RS06555, C0L91_RS06545, C0L91_RS06540, C0L91_RS02080, C0L91_RS06225, C0L91_RS05485, C0L91_RS08290, C0L91_RS06015, C0L91_RS06525, C0L91_RS06630, g.3735.peg.1090